6-gingerol analog biosynthesis (engineered) in Brevundimonas naejangsanensis
Subsystem of Brevundimonas-naejangsanensis (paromita98/RECONSTRUCTION-OF-GENOME-SCALE-METABOLIC-MODEL), a genome-scale metabolic model of Brevundimonas naejangsanensis. It holds 39 reactions and 2 genes.

1. Butanoate:CoA ligase (AMP-forming) (rxn00873_c0), EC 6.2.1.3
   ATP + CoA + Butyrate → PPi + H+ + AMP + Butyryl-CoA  (cytosol)

2. Palmitate:CoA ligase (AMP-forming) (rxn00947_c0), EC 6.2.1.3
   ATP + CoA + Palmitate → PPi + H+ + AMP + Palmitoyl-CoA  (cytosol)

3. acyl-CoA oxidase (hexadecanoyl-CoA), peroxisomal (rxn09476_c0), EC 1.3.3.6
   O2 + Palmitoyl-CoA → H2O2 + (2E)-Hexadecenoyl-CoA  (cytosol)
   Genes: NZ_CP032707_1_987078_985828

4. Ferulate:CoA ligase (AMP-forming) (rxn01571_c0), EC 6.2.1.34
   ATP + CoA + Ferulate → PPi + H+ + AMP + Feruloyl-CoA  (cytosol)
   Genes: NZ_CP032707_1_187914_189416

5. FACOAL140(ISO) (rxn05247_c0), EC 6.2.1.3
   ATP + CoA + fa1 → PPi + AMP + fa1coa  (cytosol)

6. FACOAL150(anteiso) (rxn05248_c0), EC 6.2.1.3
   ATP + CoA + fa4 → PPi + AMP + fa4coa  (cytosol)

7. FACOAL150(ISO) (rxn05249_c0), EC 6.2.1.3
   ATP + CoA + fa3 → PPi + AMP + fa3coa  (cytosol)

8. FACOAL160(ISO) (rxn05250_c0), EC 6.2.1.3
   ATP + CoA + fa6 → PPi + AMP + fa6coa  (cytosol)

9. FACOAL170(anteiso) (rxn05251_c0), EC 6.2.1.3
   ATP + CoA + fa12 → PPi + AMP + fa12coa  (cytosol)

10. FACOAL170(ISO) (rxn05252_c0), EC 6.2.1.3
   ATP + CoA + fa11 → PPi + AMP + fa11coa  (cytosol)

11. acyl-coenzyme A ligase (rxn05736_c0), EC 6.2.1.3
   ATP + CoA + Myristic acid → PPi + H+ + AMP + Myristoyl-CoA  (cytosol)

12. acyl-CoA oxidase (rxn09477_c0), EC 1.3.3.6
   O2 + Myristoyl-CoA → H2O2 + (2E)-Tetradecenoyl-CoA  (cytosol)
   Genes: NZ_CP032707_1_987078_985828

13. fatty-acid-CoA ligase (decanoate transport via vectoral Co-A coupling) (rxn08448_c0), EC 6.2.1.3
   ATP [cytosol] + CoA [cytosol] + H+ [extracellular space] + Decanoate [extracellular space] → PPi [cytosol] + 2 H+ [cytosol] + AMP [cytosol] + Decanoyl-CoA [cytosol]

14. acyl-CoA oxidase (decanoyl-CoA), peroxisomal (rxn09479_c0), EC 1.3.3.6
   O2 + Decanoyl-CoA → H2O2 + (2E)-Decenoyl-CoA  (cytosol)
   Genes: NZ_CP032707_1_987078_985828

15. fatty-acid-CoA ligase (dodecanoate transport via vectoral Co-A coupling) (rxn08449_c0), EC 6.2.1.3
   ATP [cytosol] + CoA [cytosol] + H+ [extracellular space] + ddca [extracellular space] → PPi [cytosol] + 2 H+ [cytosol] + AMP [cytosol] + Lauroyl-CoA [cytosol]

16. acyl-CoA oxidase (dodecanoyl-CoA), peroxisomal (rxn09478_c0), EC 1.3.3.6
   O2 + Lauroyl-CoA → H2O2 + (2E)-Dodecenoyl-CoA  (cytosol)
   Genes: NZ_CP032707_1_987078_985828

17. fatty-acid-CoA ligase (tetradecanoate transport via vectoral Co-A coupling) (rxn08450_c0), EC 6.2.1.3
   ATP [cytosol] + CoA [cytosol] + H+ [extracellular space] + Myristic acid [extracellular space] → PPi [cytosol] + 2 H+ [cytosol] + AMP [cytosol] + Myristoyl-CoA [cytosol]

18. fatty-acid-CoA ligase (tetradecenoate transport via vectoral Co-A coupling) (rxn08451_c0), EC 6.2.1.3
   ATP [cytosol] + CoA [cytosol] + H+ [extracellular space] + tetradecenoate [extracellular space] → PPi [cytosol] + H+ [cytosol] + AMP [cytosol] + Tetradecenoyl-CoA [cytosol]

19. fatty-acid-CoA ligase (hexadecanoate transport via vectoral Co-A coupling) (rxn08452_c0), EC 6.2.1.3
   ATP [cytosol] + CoA [cytosol] + H+ [extracellular space] + Palmitate [extracellular space] → PPi [cytosol] + 2 H+ [cytosol] + AMP [cytosol] + Palmitoyl-CoA [cytosol]

20. fatty-acid-CoA ligase (hexadecenoate transport via vectoral Co-A coupling) (rxn08453_c0), EC 6.2.1.3
   ATP [cytosol] + CoA [cytosol] + H+ [extracellular space] + hexadecenoate [extracellular space] → PPi [cytosol] + H+ [cytosol] + AMP [cytosol] + Hexadecenoyl-CoA [cytosol]

21. fatty-acid-CoA ligase (octadecanoate transport via vectoral Co-A coupling) (rxn08454_c0), EC 6.2.1.3
   ATP [cytosol] + CoA [cytosol] + H+ [extracellular space] + ocdca [extracellular space] → PPi [cytosol] + 2 H+ [cytosol] + AMP [cytosol] + strcoa [cytosol]

22. acyl-CoA oxidase (octadecanoyl-CoA), peroxisomal (rxn09475_c0), EC 1.3.3.6
   H+ + O2 + strcoa → H2O2 + (2E)-Octadecenoyl-CoA  (cytosol)
   Genes: NZ_CP032707_1_987078_985828

23. fatty-acid-CoA ligase (octadecenoate transport via vectoral Co-A coupling) (rxn08455_c0), EC 6.2.1.3
   ATP [cytosol] + CoA [cytosol] + H+ [extracellular space] + octadecenoate [extracellular space] → PPi [cytosol] + H+ [cytosol] + AMP [cytosol] + Octadecenoyl-CoA [cytosol]

24. fatty-acid-CoA ligase (hexanoate transport via vectoral Co-A coupling) (rxn08456_c0), EC 6.2.1.3
   ATP [cytosol] + CoA [cytosol] + H+ [extracellular space] + Hexanoate [extracellular space] → PPi [cytosol] + 2 H+ [cytosol] + AMP [cytosol] + Hexanoyl-CoA [cytosol]

25. fatty-acid-CoA ligase (octanoate transport via vectoral Co-A coupling) (rxn08457_c0), EC 6.2.1.3
   ATP [cytosol] + CoA [cytosol] + H+ [extracellular space] + octanoate [extracellular space] → PPi [cytosol] + 2 H+ [cytosol] + AMP [cytosol] + Octanoyl-CoA [cytosol]

26. octanoyl-CoA ligase (rxn09444_c0), EC 6.2.1.3
   ATP + CoA + octanoate → PPi + H+ + AMP + Octanoyl-CoA  (cytosol)

27. fatty-acid--CoA ligase (octadecynoate) (rxn09447_c0), EC 6.2.1.3
   ATP + CoA + octadecynoate → PPi + AMP + Octadecynoyl-CoA  (cytosol)

28. acyl-coenzyme A ligase (rxn09449_c0), EC 6.2.1.3
   ATP + CoA + ocdca → PPi + H+ + AMP + strcoa  (cytosol)

29. acyl-coenzyme A ligase (rxn09452_c0), EC 6.2.1.3
   ATP + CoA + ddca → PPi + H+ + AMP + Lauroyl-CoA  (cytosol)

30. fatty-acid--CoA ligase (decanoate), peroxisomal (rxn09453_c0), EC 6.2.1.3
   ATP + CoA + Decanoate → PPi + H+ + AMP + Decanoyl-CoA  (cytosol)

31. fatty-acid--CoA ligase (Iso-C16:1) (rxn10019_c0), EC 6.2.1.3
   ATP + CoA + Fatty acid (Iso-C16:1) ⇌ PPi + H+ + AMP + Iso-C16:1 CoA  (cytosol)

32. fatty-acid--CoA ligase (anteiso-C17:1) (rxn10020_c0), EC 6.2.1.3
   ATP + CoA + Fatty acid (Anteiso-C17:1) ⇌ PPi + H+ + AMP + Anteiso-C17:1 CoA  (cytosol)

33. fatty-acid--CoA ligase (Iso-C17:1) (rxn10021_c0), EC 6.2.1.3
   ATP + CoA + Fatty acid (Iso-C17:1) ⇌ PPi + H+ + AMP + Iso-C17:1 CoA  (cytosol)

34. fatty-acid--CoA ligase (Iso-C14:0) (rxn10404_c0), EC 6.2.1.3
   ATP + CoA + fa1 → PPi + AMP + Iso-C14:0 CoA  (cytosol)

35. fatty-acid--CoA ligase (anteiso-C15:0) (rxn10405_c0), EC 6.2.1.3
   ATP + CoA + fa4 → PPi + AMP + Anteiso-C15:0 CoA  (cytosol)

36. fatty-acid--CoA ligase (Iso-C15:0) (rxn10406_c0), EC 6.2.1.3
   ATP + CoA + fa3 → PPi + AMP + Iso-C15:0 CoA  (cytosol)

37. fatty-acid--CoA ligase (Iso-C16:0) (rxn10407_c0), EC 6.2.1.3
   ATP + CoA + fa6 → PPi + AMP + Iso-C16:0 CoA  (cytosol)

38. fatty-acid--CoA ligase (Iso-C17:0) (rxn10409_c0), EC 6.2.1.3
   ATP + CoA + fa11 → PPi + AMP + Iso-C17:0 CoA  (cytosol)

39. acyl coa transferase (c18:1(c9)) (rxn12282_c0), EC 6.2.1.3
   ATP + CoA + Oleate → PPi + H+ + AMP + cis-octadec-9-enoyl-coa  (cytosol)